Urea cycle in Streptococcus mutans SM6
Subsystem of AGORA2 Streptococcus mutans SM6, a genome-scale metabolic model of Streptococcus mutans SM6, version 2.01. It holds 8 reactions and 7 genes.

reaction | equation | compartment | EC | gene rule | PMID
N-acetylglutamate synthase | Acetyl-CoA + L-glutamate -> N-acetyl-L-glutamate(2-) + CoA + H+ | cytosol | 2.3.1.1 | 857119.3.1055_19_1.peg or 857119.3.1055_19_1.peg | -
Acetylornithine deacetylase, reversible | N(2)-acetyl-L-ornithine + H2O <-> Acetate + Ornithine | cytosol | 3.5.1.14, 3.5.1.16 | 857119.3.1057_8.peg | -
Glycine Amidinotransferase, Cytosolic | L-arginine + Glycine <-> guanidinoacetic acid + Ornithine | cytosol | 2.1.4.1 | SMU82_RS07425 | -
ornithine carbamoyltransferase | Carbamoyl phosphate + Ornithine <-> L-citrulline + H+ + phosphate | cytosol | 2.1.3.3 | 857119.3.116_21.peg | -
Ornithine Decarboxylase | H+ + Ornithine -> CO2 + Putrescine | cytosol | 4.1.1.17 | WP_002262554.1 or SMU82_RS06970 | -
Spermidine Synthase | S-Adenosylmethioninamine + Putrescine -> 5-Methylthioadenosine + H+ + Spermidine | cytosol | 2.5.1.16 | - | -
N-acetyl-g-glutamyl-phosphate reductase | 2-acetamido-5-oxopentanoate + NADP+ + phosphate <-> N-acetyl-L-gamma-glutamyl phosphate(3-) + H+ + NADPH | cytosol | 1.2.1.38 | 857119.3.1056.peg | -
L-Glutamate 5-Semialdehyde Dehydratase (Spontaneous) | L-Glutamate 5-semialdehyde -> 1-Pyrroline-5-carboxylate + H2O + H+ | cytosol | - | - | -